# Phenazine biosynthesis - Bradyrhizobium brasilense 5G1B
KEGG pathway baut00405
Organism: Bradyrhizobium brasilense 5G1B (Prokaryotes > Bacteria > Alphaproteobacteria > Bradyrhizobium)
Genes are placed on KEGG's reference pathway by orthology. The organism may not use every step.
Class: Metabolism > Biosynthesis of other secondary metabolites

Reactions:
* (5S,6S)-6-Amino-5-hydroxycyclohexa-1,3-diene-1-carboxylate <=> (1R,6S)-6-Amino-5-oxocyclohex-2-ene-1-carboxylate (R09707, EC 5.3.3.17). Catalysed by trans-2,3-dihydro-3-hydroxyanthranilate isomerase: QA635_17205.
* 5-Methylphenazine-1-carboxylate => Pyocyanine. 5-Methylphenazine-1-carboxylate + NADH + Oxygen <=> Pyocyanine + NAD+ + CO2 + H2O (R11346, EC 1.14.13.218). Catalysed by 5-methylphenazine-1-carboxylate 1-monooxygenase: QA635_10550, QA635_27250.
* Phenazine-1-carboxylate => 1-Hydroxyphenazine. Phenazine-1-carboxylate + NADH + Oxygen + H+ <=> 1-Hydroxyphenazine + NAD+ + CO2 + H2O (R11578, EC 1.14.13.218). Catalysed by 5-methylphenazine-1-carboxylate 1-monooxygenase: QA635_10550, QA635_27250.
